thiamine diphosphate biosynthesis III (Staphylococcus) in an organism or community that the file does not name
Subsystem of GCA_013304445.1 (dienerlab/2026_strain_course), a genome-scale metabolic model of an organism or community that the file does not name. It holds 3 reactions and 1 gene.

1. 2-methyl-4-amino-5-hydroxymethylpyrimidine-diphosphate:4-methyl-5-(2-phosphoethyl)-thiazole 2-methyl-4-aminopyridine-5-methenyltransferase (rxn02305_c0), EC 2.5.1.3
   4-Methyl-5--2-phosphoethyl-thiazole + 4-Amino-2-methyl-5-diphosphomethylpyrimidine → PPi + Thiamine phosphate  (cytosol)
   Genes: JAAITA010000018_1_22
   KEGG R03223; MetaNetX MNXR104908

2. thiamin monophosphate phosphohydrolase (rxn01539_c0), EC 3.1.3.1
   H2O + Thiamine phosphate → Phosphate + Thiamin  (cytosol)
   KEGG R02135; MetaNetX MNXR104823

3. thiamine-phosphate diphosphorylase (rxn23042_c0), EC 2.5.1.3
   H+ + 4-Amino-2-methyl-5-diphosphomethylpyrimidine + 2-(2-Carboxy-4-methylthiazol-5-yl)ethyl phosphate → PPi + CO2 + Thiamine phosphate  (cytosol)
   Genes: JAAITA010000018_1_22